Beta-alanine metabolism in Bacillus thuringiensis serovar monterrey BGSC 4AJ1
Subsystem of AGORA2 Bacillus thuringiensis serovar monterrey BGSC 4AJ1, a genome-scale metabolic model of Bacillus thuringiensis serovar monterrey BGSC 4AJ1, version 2.01. It holds 4 reactions and 3 genes.

1. Aminobutyraldehyde Dehydrogenase (ABUTD), EC 1.2.1.-, 1.2.1.19, 1.2.1.3
   4-Aminobutanal + H2O + NAD+ -> 4-Aminobutanoate + 2 H+ + NADH  (cytosol)
   Genes: BTHUR0007_RS16875 or BTHUR0007_RS06135
   Rhea 19108; KEGG R02549; MetaNetX MNXR95191

2. 4-Aminobutyraldehyde:nad[c]+ oxidoreductase (ABUTR), EC 1.2.1.3
   4-Aminobutanal + H2O + NADP+ <-> 4-Aminobutanoate + 2 H+ + NADPH  (cytosol)
   Genes: BTHUR0007_RS06135 or BTHUR0007_RS16875
   MetaNetX MNXR14923

3. Aspartate 1-Decarboxylase (ASP1DC), EC 4.1.1.11, 4.1.1.15
   L-aspartate + H+ -> beta-alanine + CO2  (cytosol)
   Genes: 527022.3.4027.peg
   Rhea 19500; KEGG R00489; MetaNetX MNXR96077

4. Beta-Aminopropion Aldehyde:NAD+ Oxidoreductase (BAMPPALDOX)
   beta-Aminopropion aldehyde + H2O + NAD+ -> beta-alanine + 2 H+ + NADH  (cytosol)
   Genes: BTHUR0007_RS06135 or BTHUR0007_RS16875
   MetaNetX MNXR95891